tRNA-uridine 2-thiolation and selenation (bacteria) in an organism or community that the file does not name
Subsystem of bin_067 (David-Lee86/min-com-choc), a genome-scale metabolic model of an organism or community that the file does not name. It holds 11 reactions and 7 genes.

1. RXN0-2023
   a uridine34 in tRNA + a [tRNA-uridine 2-sulfurtransferase]-S-sulfanyl-L-cysteine + ATP + a reduced two electron carrier -> a 2-thiouridine34 in tRNA + a [tRNA-uridine 2-sulfurtransferase]-L-cysteine + AMP + diphosphate + an oxidized electron carrier + H+  (cytosol)
   Genes: (bin_067_contig4_587273_587944_-) or (bin_067_contig4_587941_588408_-)

2. RXN-18710
   a 2-thiouridine34 in tRNA + GTP + a 5,10-methylenetetrahydrofolate + glycine + H2O + an oxidized electron carrier -> a 5-carboxymethylaminomethyl-2-thiouridine34 in tRNA + GDP + phosphate + a 7,8-dihydrofolate + 2 H+ + a reduced two electron carrier  (cytosol)

3. RXN0-7081
   a 5-carboxymethylaminomethyl-2-thiouridine34 in tRNA + H2O + FAD + 2 H+ -> a 5-(aminomethyl)-2-thiouridine34 in tRNA + glyoxylate + FADH2  (cytosol)

4. tRNA (5-methylaminomethyl-2-thiouridylate)-methyltransferase (RXN0-5144)
   S-adenosyl-L-methionine + a 5-(aminomethyl)-2-thiouridine34 in tRNA -> S-adenosyl-L-homocysteine + a 5-[(methylamino)methyl]-2-thiouridine34 in tRNA + H+  (cytosol)

5. RXN-20755
   geranyl diphosphate + a 5-[(methylamino)methyl]-2-thiouridine34 in tRNA -> a 5-methylaminomethyl-2-(S-geranyl)thiouridine34 in tRNA + diphosphate  (cytosol)

6. RXN-20756
   selenophosphate + a 5-methylaminomethyl-2-(S-geranyl)thiouridine34 in tRNA -> a 5-methylaminomethyl-2-(Se-phospho)selenouridine34 in tRNA + (2E)-3,7-dimethylocta-2,6-diene-1-thiol  (cytosol)

7. RXN-20757
   a 5-methylaminomethyl-2-(Se-phospho)selenouridine34 in tRNA + H2O -> a 5-methylaminomethyl-2-selenouridine34 in tRNA + phosphate  (cytosol)

8. RXN-22699
   a [TusE sulfur carrier protein]-S-sulfanylcysteine + a [tRNA-uridine 2-sulfurtransferase]-L-cysteine -> a [tRNA-uridine 2-sulfurtransferase]-S-sulfanyl-L-cysteine + a [TusE sulfur carrier protein]-L-cysteine  (cytosol)

9. RXN-18708
   a [TusD sulfur-carrier protein]-S-sulfanyl-L-cysteine + a [TusE sulfur carrier protein]-L-cysteine -> a [TusD]-L-cysteine + a [TusE sulfur carrier protein]-S-sulfanylcysteine  (cytosol)

10. aldose 1-epimerase (RXN-18709)
   a [TusA sulfur-carrier protein]-S-sulfanyl-L-cysteine + a [TusD]-L-cysteine -> a [TusA]-L-cysteine + a [TusD sulfur-carrier protein]-S-sulfanyl-L-cysteine  (cytosol)

11. RXN-22700
   L-cysteine + a [TusA]-L-cysteine -> L-alanine + a [TusA sulfur-carrier protein]-S-sulfanyl-L-cysteine  (cytosol)
   Genes: (bin_067_contig4_589782_590030_-) or (bin_067_contig4_497649_498545_-) or (bin_067_contig4_458873_460021_-) or (bin_067_contig4_498555_498884_-) or (bin_067_contig4_588883_589704_-)